AGORA2 Streptococcus mutans 15JP3: Biotin metabolism
Organism: Streptococcus mutans 15JP3
3 reactions and 5 genes.

reaction | equation | compartment | EC | gene rule | PMID
AOXSr: 8-amino-7-oxononanoate synthase | L-alanine + H+ + Pimeloyl-CoA <-> 8-Amino-7-oxononanoate + CO2 + CoA | cytosol | 2.3.1.47 | - | -
AMAOTr: adenosylmethionine-8-amino-7-oxononanoate transaminase | 8-Amino-7-oxononanoate + S-Adenosyl-L-methionine <-> S-Adenosyl-4-methylthio-2-oxobutanoate + 7,8-Diaminononanoate | cytosol | 2.6.1.62 | 857152.3.1053.peg | -
BTNCLi: biotin-carboxyl-carrier-protein:carbon-dioxide ligase (ADP-forming) | Holocarboxylase (biotin covalent bound to Lys residue of apoC) + ATP + Bicarbonate -> ADP + Carboxybiotin-carboxyl-carrier protein + H+ + phosphate | cytosol | - | (SMU20_RS02040 and SMU20_RS07455 and SMU20_RS07465 and unknown gene) or WP_002271303.1 | -

Genes: 857152.3.1053.peg, SMU20_RS02040, SMU20_RS07455, SMU20_RS07465, WP_002271303.1